189518.3 (emmamglass/PATHGENN): Phenylalanine, tyrosine and tryptophan biosynthesis
Organism: Leptospira interrogans serovar Lai str. 56601
18 reactions and 20 genes.
The model file names no subsystems; reactions are grouped by the subsystem or pathway that their identifiers have in BiGG, VMH, KEGG or MetaCyc, so a group may be only a fragment of its pathway.
Identifiers like lil:LA_0638 are KEGG genes, often of other species, which seem to stand in for this genome's matching genes.

reaction | equation | compartment | EC | gene rule | PMID
Shikimate 5-Dehydrogenase | Shikimate + NADP <-> 3-Dehydroshikimate + NADPH + H+ | cytosol | 1.1.1.25, 1.1.1.282 | lil:LA_0638 or puv:PUV_21100 | -
3-DEHYDROQUINATE-DEHYDRATASE-RXN | 5-Dehydroquinate <-> H2O + 3-Dehydroshikimate | cytosol | 4.2.1.10 | lil:LA_0045 or puv:PUV_21100 | -
L-Arogenate hydro-lyase (decarboxylating) | Pretyrosine + H+ -> H2O + CO2 + L-Phenylalanine | cytosol | 4.2.1.51, 4.2.1.91 | hfr:G5S34_23215 or fva:FV113G1_16900 or lil:LA_1256 | -
Dahpsyn-Rxn.N | H2O + Phosphoenolpyruvate + D-Erythrose4-phosphate -> Phosphate + DAHP | cytosol | 2.5.1.54, 4.1.2.15 | lil:LA_3957 | -
3-Dehydroquinate-Synthase-Rxn.D | DAHP -> 5-Dehydroquinate + Phosphate | cytosol | 4.2.3.4 | lil:LB_086 | -
ATP:shikimate 3-phosphotransferase | ATP + Shikimate <-> ADP + H+ + 3-phosphoshikimate | cytosol | 2.7.1.71 | lil:LB_123 | -
3-Phosphoshikimate 1-Carboxyvinyltransferase | Phosphoenolpyruvate + 3-phosphoshikimate -> 5-O--1-Carboxyvinyl-3-phosphoshikimate + Phosphate | cytosol | 2.5.1.19 | lil:LA_1258 or een:BBD30_05545 | -
Chorismate Synthase | 5-O--1-Carboxyvinyl-3-phosphoshikimate -> Phosphate + Chorismate | cytosol | 4.2.3.5 | lil:LA_0157 | -
ANS | Chorismate + L-Glutamine -> Anthranilate + Pyruvate + L-Glutamate + H+ | cytosol | 4.1.3.27 | lil:LA_3628 or lil:LA_3629 | -
ANPRT | Anthranilate + PRPP -> N-5-phosphoribosyl-anthranilate + PPi + H+ | cytosol | 2.4.2.18 | lil:LA_1140 | -
Pra Isomerase | N-5-phosphoribosyl-anthranilate <-> 1-(2-carboxyphenylamino)-1-deoxyribulose 5-phosphate | cytosol | 5.3.1.24 | lil:LA_2147 | -
1-(2-Carboxyphenylamino)-1-deoxy-D-ribulose-5-phosphate | H+ + 1-(2-carboxyphenylamino)-1-deoxyribulose 5-phosphate -> H2O + CO2 + Indoleglycerol phosphate | cytosol | 4.1.1.48 | lil:LA_0840 | -
(1S,2R)-1-C-(Indol-3-Yl)Glycerol 3-Phosphate D-Glyceraldehyde-3-Phosphate-Lyase | Indoleglycerol phosphate <-> indol + Glyceraldehyde3-phosphate | cytosol | 4.1.2.8, 4.2.1.20 | lil:LA_3289 or lil:LA_3288 | -
L-Serine hydro-lyase (adding indoleglycerol-phosphate) | L-Serine + indol -> L-Tryptophan + H2O | cytosol | 4.2.1.122, 4.2.1.20 | lil:LA_3289 or lil:LA_3288 | -
Chorismate Pyruvate-Lyase (Amino-Accepting; Anthranilate-Forming) | NH3 + Chorismate -> H2O + Pyruvate + H+ + Anthranilate | cytosol | 4.1.3.27 | lil:LA_3628 or lil:LA_3629 | -
Chorismate Mutase | Chorismate -> Prephenate | cytosol | 5.4.99.5 | lil:LA_1256 | -
Prephenate Dehydrogenase | Prephenate + NAD -> p-hydroxyphenylpyruvate + NADH + CO2 | cytosol | 1.3.1.12 | lil:LA_1257 | -
Prephenate Dehydratase | H+ + Prephenate -> H2O + CO2 + Phenylpyruvate | cytosol | 4.2.1.51, 4.2.1.91 | hfr:G5S34_23215 or fva:FV113G1_16900 or lil:LA_1256 | -

Genes: lil:LA_1257, lil:LA_0638, puv:PUV_21100, lil:LA_1258, een:BBD30_05545, lil:LA_3289, lil:LA_3288, lil:LA_3628, lil:LA_3629, lil:LB_086, lil:LA_0045, lil:LA_1140, hfr:G5S34_23215, fva:FV113G1_16900, lil:LA_1256, lil:LA_2147, lil:LA_3957, lil:LB_123, lil:LA_0157, lil:LA_0840